A KEGG organism pathway
Organism: Anaplasma phagocytophilum HZ (Prokaryotes > Bacteria > Alphaproteobacteria > Anaplasma) (part 1 of 3)
The steps and any description are KEGG's general ones. This genome's genes are matched to them by orthology.

[Reaction sequence 1]
1) Acetyl-[acyl-carrier protein] + Malonyl-[acyl-carrier protein] <=> Acetoacetyl-[acp]. Acetyl-[acyl-carrier protein] + Malonyl-[acyl-carrier protein] <=> Acetoacetyl-[acp] + CO2 + Acyl-carrier protein (R04355, EC 2.3.1.179). Catalysed by 3-oxoacyl-[acyl-carrier-protein] synthase II: fabF (APH_0930).
2) Acetoacetyl-[acp] <=> (3R)-3-Hydroxybutanoyl-[acyl-carrier protein]. (3R)-3-Hydroxybutanoyl-[acyl-carrier protein] + NADP+ <=> Acetoacetyl-[acp] + NADPH + H+ (R04533, EC 1.1.1.100). Catalysed by 3-oxoacyl-[acyl-carrier protein] reductase: fabG (APH_0668).
3) (3R)-3-Hydroxybutanoyl-[acyl-carrier protein] <=> But-2-enoyl-[acyl-carrier protein]. (3R)-3-Hydroxybutanoyl-[acyl-carrier protein] <=> But-2-enoyl-[acyl-carrier protein] + H2O (R04428, EC 4.2.1.59). Catalysed by 3-hydroxyacyl-[acyl-carrier-protein] dehydratase: fabZ (APH_1208).
4) But-2-enoyl-[acyl-carrier protein] <=> Butyryl-[acp]. Butyryl-[acp] + NAD+ <=> But-2-enoyl-[acyl-carrier protein] + NADH + H+ (R04429, EC 1.3.1.9). Catalysed by enoyl-[acyl-carrier protein] reductase I: fabI (APH_0473); enoyl-[acyl-carrier protein] reductase II: fabK (APH_1048). Alternatively: Butyryl-[acp] + NADP+ <=> But-2-enoyl-[acyl-carrier protein] + NADPH + H+ (R04430, EC 1.3.1.10). Catalysed by enoyl-[acyl-carrier protein] reductase I: fabI.
5) Butyryl-[acp] + Malonyl-[acyl-carrier protein] <=> 3-Oxohexanoyl-[acp]. Butyryl-[acp] + Malonyl-[acyl-carrier protein] <=> 3-Oxohexanoyl-[acp] + CO2 + Acyl-carrier protein (R04952, EC 2.3.1.179). Catalysed by 3-oxoacyl-[acyl-carrier-protein] synthase II: fabF.
6) 3-Oxohexanoyl-[acp] <=> (3R)-3-Hydroxyhexanoyl-[acyl-carrier protein]. (3R)-3-Hydroxyhexanoyl-[acyl-carrier protein] + NADP+ <=> 3-Oxohexanoyl-[acp] + NADPH + H+ (R04953, EC 1.1.1.100). Catalysed by 3-oxoacyl-[acyl-carrier protein] reductase: fabG.
7) (3R)-3-Hydroxyhexanoyl-[acyl-carrier protein] <=> trans-Hex-2-enoyl-[acp]. (3R)-3-Hydroxyhexanoyl-[acyl-carrier protein] <=> trans-Hex-2-enoyl-[acp] + H2O (R04954, EC 4.2.1.59). Catalysed by 3-hydroxyacyl-[acyl-carrier-protein] dehydratase: fabZ.
8) trans-Hex-2-enoyl-[acp] <=> Hexanoyl-[acp]. Hexanoyl-[acp] + NAD+ <=> trans-Hex-2-enoyl-[acp] + NADH + H+ (R04955, EC 1.3.1.9). Catalysed by enoyl-[acyl-carrier protein] reductase I: fabI; enoyl-[acyl-carrier protein] reductase II: fabK. Alternatively: Hexanoyl-[acp] + NADP+ <=> trans-Hex-2-enoyl-[acp] + NADPH + H+ (R04956, EC 1.3.1.10). Catalysed by enoyl-[acyl-carrier protein] reductase I: fabI.
9) Hexanoyl-[acp] + Malonyl-[acyl-carrier protein] <=> 3-Oxooctanoyl-[acp]. Hexanoyl-[acp] + Malonyl-[acyl-carrier protein] <=> 3-Oxooctanoyl-[acp] + CO2 + Acyl-carrier protein (R04957, EC 2.3.1.179). Catalysed by 3-oxoacyl-[acyl-carrier-protein] synthase II: fabF.
10) 3-Oxooctanoyl-[acp] <=> (3R)-3-Hydroxyoctanoyl-[acyl-carrier protein]. (3R)-3-Hydroxyoctanoyl-[acyl-carrier protein] + NADP+ <=> 3-Oxooctanoyl-[acp] + NADPH + H+ (R04536, EC 1.1.1.100). Catalysed by 3-oxoacyl-[acyl-carrier protein] reductase: fabG.
11) (3R)-3-Hydroxyoctanoyl-[acyl-carrier protein] <=> trans-Oct-2-enoyl-[acp]. (3R)-3-Hydroxyoctanoyl-[acyl-carrier protein] <=> trans-Oct-2-enoyl-[acp] + H2O (R04537, EC 4.2.1.59). Catalysed by 3-hydroxyacyl-[acyl-carrier-protein] dehydratase: fabZ.
12) trans-Oct-2-enoyl-[acp] <=> Octanoyl-[acp]. Octanoyl-[acp] + NAD+ <=> trans-Oct-2-enoyl-[acp] + NADH + H+ (R04958, EC 1.3.1.9). Catalysed by enoyl-[acyl-carrier protein] reductase I: fabI; enoyl-[acyl-carrier protein] reductase II: fabK. Alternatively: Octanoyl-[acp] + NADP+ <=> trans-Oct-2-enoyl-[acp] + NADPH + H+ (R04959, EC 1.3.1.10). Catalysed by enoyl-[acyl-carrier protein] reductase I: fabI.
13) Octanoyl-[acp] + Malonyl-[acyl-carrier protein] <=> 3-Oxodecanoyl-[acp]. Octanoyl-[acp] + Malonyl-[acyl-carrier protein] <=> 3-Oxodecanoyl-[acp] + CO2 + Acyl-carrier protein (R04960, EC 2.3.1.179). Catalysed by 3-oxoacyl-[acyl-carrier-protein] synthase II: fabF.
14) 3-Oxodecanoyl-[acp] <=> (3R)-3-Hydroxydecanoyl-[acyl-carrier protein]. (3R)-3-Hydroxydecanoyl-[acyl-carrier protein] + NADP+ <=> 3-Oxodecanoyl-[acp] + NADPH (R04534, EC 1.1.1.100). Catalysed by 3-oxoacyl-[acyl-carrier protein] reductase: fabG.
15) (3R)-3-Hydroxydecanoyl-[acyl-carrier protein] <=> trans-Dec-2-enoyl-[acp]. (3R)-3-Hydroxydecanoyl-[acyl-carrier protein] <=> trans-Dec-2-enoyl-[acp] + H2O (R04535, EC 4.2.1.59). Catalysed by 3-hydroxyacyl-[acyl-carrier-protein] dehydratase: fabZ.
16) trans-Dec-2-enoyl-[acp] <=> Decanoyl-[acp]. Decanoyl-[acp] + NAD+ <=> trans-Dec-2-enoyl-[acp] + NADH + H+ (R04961, EC 1.3.1.9). Catalysed by enoyl-[acyl-carrier protein] reductase I: fabI; enoyl-[acyl-carrier protein] reductase II: fabK. Alternatively: Decanoyl-[acp] + NADP+ <=> trans-Dec-2-enoyl-[acp] + NADPH + H+ (R04962, EC 1.3.1.10). Catalysed by enoyl-[acyl-carrier protein] reductase I: fabI.
17) Decanoyl-[acp] + Malonyl-[acyl-carrier protein] <=> 3-Oxododecanoyl-[acp]. Decanoyl-[acp] + Malonyl-[acyl-carrier protein] <=> 3-Oxododecanoyl-[acp] + CO2 + Acyl-carrier protein (R04963, EC 2.3.1.179). Catalysed by 3-oxoacyl-[acyl-carrier-protein] synthase II: fabF.
18) 3-Oxododecanoyl-[acp] <=> (3R)-3-Hydroxydodecanoyl-[acyl-carrier protein]. (3R)-3-Hydroxydodecanoyl-[acyl-carrier protein] + NADP+ <=> 3-Oxododecanoyl-[acp] + NADPH + H+ (R04964, EC 1.1.1.100). Catalysed by 3-oxoacyl-[acyl-carrier protein] reductase: fabG.
19) (3R)-3-Hydroxydodecanoyl-[acyl-carrier protein] <=> trans-Dodec-2-enoyl-[acp]. (3R)-3-Hydroxydodecanoyl-[acyl-carrier protein] <=> trans-Dodec-2-enoyl-[acp] + H2O (R04965, EC 4.2.1.59). Catalysed by 3-hydroxyacyl-[acyl-carrier-protein] dehydratase: fabZ.
20) trans-Dodec-2-enoyl-[acp] <=> Dodecanoyl-[acyl-carrier protein]. Dodecanoyl-[acyl-carrier protein] + NAD+ <=> trans-Dodec-2-enoyl-[acp] + NADH + H+ (R04724, EC 1.3.1.9). Catalysed by enoyl-[acyl-carrier protein] reductase I: fabI; enoyl-[acyl-carrier protein] reductase II: fabK. Alternatively: Dodecanoyl-[acyl-carrier protein] + NADP+ <=> trans-Dodec-2-enoyl-[acp] + NADPH + H+ (R04725, EC 1.3.1.10). Catalysed by enoyl-[acyl-carrier protein] reductase I: fabI.
21) Dodecanoyl-[acyl-carrier protein] + Malonyl-[acyl-carrier protein] <=> 3-Oxotetradecanoyl-[acp]. Dodecanoyl-[acyl-carrier protein] + Malonyl-[acyl-carrier protein] <=> 3-Oxotetradecanoyl-[acp] + CO2 + Acyl-carrier protein (R04726, EC 2.3.1.179). Catalysed by 3-oxoacyl-[acyl-carrier-protein] synthase II: fabF.
22) 3-Oxotetradecanoyl-[acp] <=> (3R)-3-Hydroxytetradecanoyl-[acyl-carrier protein]. (3R)-3-Hydroxytetradecanoyl-[acyl-carrier protein] + NADP+ <=> 3-Oxotetradecanoyl-[acp] + NADPH + H+ (R04566, EC 1.1.1.100). Catalysed by 3-oxoacyl-[acyl-carrier protein] reductase: fabG.
23) (3R)-3-Hydroxytetradecanoyl-[acyl-carrier protein] <=> trans-Tetradec-2-enoyl-[acp]. (3R)-3-Hydroxytetradecanoyl-[acyl-carrier protein] <=> trans-Tetradec-2-enoyl-[acp] + H2O (R04568, EC 4.2.1.59). Catalysed by 3-hydroxyacyl-[acyl-carrier-protein] dehydratase: fabZ.
24) trans-Tetradec-2-enoyl-[acp] <=> Tetradecanoyl-[acp]. Tetradecanoyl-[acp] + NAD+ <=> trans-Tetradec-2-enoyl-[acp] + NADH + H+ (R04966, EC 1.3.1.9). Catalysed by enoyl-[acyl-carrier protein] reductase I: fabI; enoyl-[acyl-carrier protein] reductase II: fabK. Alternatively: Tetradecanoyl-[acp] + NADP+ <=> trans-Tetradec-2-enoyl-[acp] + NADPH + H+ (R04967, EC 1.3.1.10). Catalysed by enoyl-[acyl-carrier protein] reductase I: fabI.
25) Tetradecanoyl-[acp] + Malonyl-[acyl-carrier protein] <=> 3-Oxohexadecanoyl-[acp]. Tetradecanoyl-[acp] + Malonyl-[acyl-carrier protein] <=> 3-Oxohexadecanoyl-[acp] + CO2 + Acyl-carrier protein (R04968, EC 2.3.1.179). Catalysed by 3-oxoacyl-[acyl-carrier-protein] synthase II: fabF.
26) 3-Oxohexadecanoyl-[acp] <=> (3R)-3-Hydroxypalmitoyl-[acyl-carrier protein]. (3R)-3-Hydroxypalmitoyl-[acyl-carrier protein] + NADP+ <=> 3-Oxohexadecanoyl-[acp] + NADPH + H+ (R04543, EC 1.1.1.100). Catalysed by 3-oxoacyl-[acyl-carrier protein] reductase: fabG.
27) (3R)-3-Hydroxypalmitoyl-[acyl-carrier protein] <=> trans-Hexadec-2-enoyl-[acp]. (3R)-3-Hydroxypalmitoyl-[acyl-carrier protein] <=> trans-Hexadec-2-enoyl-[acp] + H2O (R04544, EC 4.2.1.59). Catalysed by 3-hydroxyacyl-[acyl-carrier-protein] dehydratase: fabZ.
28) trans-Hexadec-2-enoyl-[acp] <=> Hexadecanoyl-[acp]. Hexadecanoyl-[acp] + NAD+ <=> trans-Hexadec-2-enoyl-[acp] + NADH + H+ (R04969, EC 1.3.1.9). Catalysed by enoyl-[acyl-carrier protein] reductase I: fabI; enoyl-[acyl-carrier protein] reductase II: fabK. Alternatively: Hexadecanoyl-[acp] + NADP+ <=> trans-Hexadec-2-enoyl-[acp] + NADPH + H+ (R04970, EC 1.3.1.10). Catalysed by enoyl-[acyl-carrier protein] reductase I: fabI.

[Reaction sequence 2]
1) Acetyl-CoA + Oxaloacetate <=> Citrate. Citrate + CoA <=> Acetyl-CoA + H2O + Oxaloacetate (R00351, EC 2.3.3.1). Catalysed by citrate synthase: gltA (APH_1232).
2) Citrate <=> Isocitrate. Citrate <=> cis-Aconitate + H2O (R01325, EC 4.2.1.3). Catalysed by aconitate hydratase: acnA (APH_1117). Then: Isocitrate <=> cis-Aconitate + H2O (R01900, EC 4.2.1.3). Catalysed by aconitate hydratase: acnA. Alternatively: Citrate <=> Isocitrate (R01324, EC 4.2.1.3). Catalysed by aconitate hydratase: acnA.
3) Isocitrate <=> 2-Oxoglutarate. Isocitrate + NADP+ <=> Oxalosuccinate + NADPH + H+ (R01899, EC 1.1.1.42). Catalysed by isocitrate dehydrogenase: APH_1166. Then: Oxalosuccinate <=> 2-Oxoglutarate + CO2 (R00268, EC 1.1.1.42). Catalysed by isocitrate dehydrogenase: APH_1166. Alternatively: Isocitrate + NADP+ <=> 2-Oxoglutarate + CO2 + NADPH + H+ (R00267, EC 1.1.1.42). Catalysed by isocitrate dehydrogenase: APH_1166.
4) 2-Oxoglutarate + Enzyme N6-(lipoyl)lysine => [Dihydrolipoyllysine-residue succinyltransferase] S-succinyldihydrolipoyllysine. 2-Oxoglutarate + Thiamin diphosphate <=> 3-Carboxy-1-hydroxypropyl-ThPP + CO2 (R00621, EC 1.2.4.2). Catalysed by 2-oxoglutarate dehydrogenase E1 component: sucA (APH_0863). Then: 3-Carboxy-1-hydroxypropyl-ThPP + Enzyme N6-(lipoyl)lysine <=> [Dihydrolipoyllysine-residue succinyltransferase] S-succinyldihydrolipoyllysine + Thiamin diphosphate (R03316, EC 1.2.4.2). Catalysed by 2-oxoglutarate dehydrogenase E1 component: sucA. Alternatively: 2-Oxoglutarate + Enzyme N6-(lipoyl)lysine <=> [Dihydrolipoyllysine-residue succinyltransferase] S-succinyldihydrolipoyllysine + CO2 (R01700, EC 1.2.4.2). Catalysed by 2-oxoglutarate dehydrogenase E1 component: sucA.
5) [Dihydrolipoyllysine-residue succinyltransferase] S-succinyldihydrolipoyllysine => Succinyl-CoA + Enzyme N6-(dihydrolipoyl)lysine. Succinyl-CoA + Enzyme N6-(dihydrolipoyl)lysine <=> CoA + [Dihydrolipoyllysine-residue succinyltransferase] S-succinyldihydrolipoyllysine (R02570, EC 2.3.1.61). Catalysed by 2-oxoglutarate dehydrogenase E2 component (dihydrolipoamide succinyltransferase): sucB (APH_1198).
6) Enzyme N6-(dihydrolipoyl)lysine <=> Enzyme N6-(lipoyl)lysine. Enzyme N6-(dihydrolipoyl)lysine + NAD+ <=> Enzyme N6-(lipoyl)lysine + NADH + H+ (R07618, EC 1.8.1.4). Catalysed by dihydrolipoyl dehydrogenase: lpdA-1 (APH_0065), lpdA-2 (APH_0393), lpdA-3 (APH_1070).
7) Succinyl-CoA <=> Succinate. ATP + Succinate + CoA <=> ADP + Orthophosphate + Succinyl-CoA (R00405, EC 6.2.1.5). Catalysed by succinyl-CoA synthetase alpha subunit: sucD (APH_1053); succinyl-CoA synthetase beta subunit: sucC (APH_1052).
8) Succinate <=> Fumarate. Quinone + Succinate <=> Hydroquinone + Fumarate (R02164, EC 1.3.5.1). Catalysed by succinate dehydrogenase flavoprotein subunit: sdhA-1 (APH_0158), sdhA-2 (APH_0161); succinate dehydrogenase iron-sulfur subunit: sdhB-1 (APH_0159), sdhB-2 (APH_0162); succinate dehydrogenase cytochrome b subunit: sdhC (APH_0999); succinate dehydrogenase membrane anchor subunit: sdhD (APH_0998).
9) Fumarate <=> (S)-Malate. (S)-Malate <=> Fumarate + H2O (R01082, EC 4.2.1.2). Catalysed by fumarate hydratase, class II: fumC (APH_0247).
10) (S)-Malate <=> Oxaloacetate. (S)-Malate + NAD+ <=> Oxaloacetate + NADH + H+ (R00342, EC 1.1.1.37). Catalysed by malate dehydrogenase: mdh (APH_0629).

[Reaction sequence 3]
1) 5-Phospho-alpha-D-ribose 1-diphosphate + L-Glutamine <=> 5-Phosphoribosylamine. 5-Phosphoribosylamine + Diphosphate + L-Glutamate <=> L-Glutamine + 5-Phospho-alpha-D-ribose 1-diphosphate + H2O (R01072, EC 2.4.2.14). Catalysed by amidophosphoribosyltransferase: purF (APH_1300).
2) 5-Phosphoribosylamine <=> 5'-Phosphoribosylglycinamide. ATP + 5-Phosphoribosylamine + Glycine <=> ADP + Orthophosphate + 5'-Phosphoribosylglycinamide (R04144, EC 6.3.4.13). Catalysed by phosphoribosylamine---glycine ligase: purD (APH_1088).
3) 5'-Phosphoribosylglycinamide <=> 5'-Phosphoribosyl-N-formylglycinamide. 10-Formyltetrahydrofolate + 5'-Phosphoribosylglycinamide <=> Tetrahydrofolate + 5'-Phosphoribosyl-N-formylglycinamide (R04325, EC 2.1.2.2). Catalysed by phosphoribosylglycinamide formyltransferase 1: APH_0087, purN (APH_0230).
4) 5'-Phosphoribosyl-N-formylglycinamide <=> 2-(Formamido)-N1-(5'-phosphoribosyl)acetamidine. ATP + 5'-Phosphoribosyl-N-formylglycinamide + L-Glutamine + H2O <=> ADP + Orthophosphate + 2-(Formamido)-N1-(5'-phosphoribosyl)acetamidine + L-Glutamate (R04463, EC 6.3.5.3). Catalysed by phosphoribosylformylglycinamidine synthase subunit PurQ / glutaminase: APH_0225; phosphoribosylformylglycinamidine synthase subunit PurSL: APH_0213.
5) 2-(Formamido)-N1-(5'-phosphoribosyl)acetamidine <=> Aminoimidazole ribotide. ATP + 2-(Formamido)-N1-(5'-phosphoribosyl)acetamidine <=> ADP + Orthophosphate + Aminoimidazole ribotide (R04208, EC 6.3.3.1). Catalysed by phosphoribosylformylglycinamidine cyclo-ligase: purM-1 (APH_0202), purM-2 (APH_0210).
6) Aminoimidazole ribotide <=> 5-Carboxyamino-1-(5-phospho-D-ribosyl)imidazole. ATP + Aminoimidazole ribotide + HCO3- <=> ADP + Orthophosphate + 5-Carboxyamino-1-(5-phospho-D-ribosyl)imidazole (R07404, EC 6.3.4.18). Catalysed by 5-(carboxyamino)imidazole ribonucleotide synthase: purK (APH_1119).
7) 5-Carboxyamino-1-(5-phospho-D-ribosyl)imidazole <=> 1-(5-Phospho-D-ribosyl)-5-amino-4-imidazolecarboxylate (R07405, EC 5.4.99.18). Catalysed by 5-(carboxyamino)imidazole ribonucleotide mutase: purE (APH_1279).
8) 1-(5-Phospho-D-ribosyl)-5-amino-4-imidazolecarboxylate <=> 1-(5'-Phosphoribosyl)-5-amino-4-(N-succinocarboxamide)-imidazole. ATP + 1-(5-Phospho-D-ribosyl)-5-amino-4-imidazolecarboxylate + L-Aspartate <=> ADP + Orthophosphate + 1-(5'-Phosphoribosyl)-5-amino-4-(N-succinocarboxamide)-imidazole (R04591, EC 6.3.2.6). Catalysed by phosphoribosylaminoimidazole-succinocarboxamide synthase: purC (APH_0119).
9) 1-(5'-Phosphoribosyl)-5-amino-4-(N-succinocarboxamide)-imidazole <=> 1-(5'-Phosphoribosyl)-5-amino-4-imidazolecarboxamide. 1-(5'-Phosphoribosyl)-5-amino-4-(N-succinocarboxamide)-imidazole <=> Fumarate + 1-(5'-Phosphoribosyl)-5-amino-4-imidazolecarboxamide (R04559, EC 4.3.2.2). Catalysed by adenylosuccinate lyase: purB (APH_0867).
10) 1-(5'-Phosphoribosyl)-5-amino-4-imidazolecarboxamide <=> 1-(5'-Phosphoribosyl)-5-formamido-4-imidazolecarboxamide. 10-Formyltetrahydrofolate + 1-(5'-Phosphoribosyl)-5-amino-4-imidazolecarboxamide <=> Tetrahydrofolate + 1-(5'-Phosphoribosyl)-5-formamido-4-imidazolecarboxamide (R04560, EC 2.1.2.3). Catalysed by phosphoribosylaminoimidazolecarboxamide formyltransferase / IMP cyclohydrolase: purH (APH_1207).
11) 1-(5'-Phosphoribosyl)-5-formamido-4-imidazolecarboxamide <=> IMP. IMP + H2O <=> 1-(5'-Phosphoribosyl)-5-formamido-4-imidazolecarboxamide (R01127, EC 3.5.4.10). Catalysed by phosphoribosylaminoimidazolecarboxamide formyltransferase / IMP cyclohydrolase: purH.

[Reaction sequence 4]
1) ADP <=> dADP. dADP + Thioredoxin disulfide + H2O <=> Thioredoxin + ADP (R02017, EC 1.17.4.1). Catalysed by ribonucleoside-diphosphate reductase alpha chain: nrdA (APH_0331); ribonucleoside-diphosphate reductase beta chain: nrdB (APH_0560).
2) dADP <=> dATP. ATP + dADP <=> ADP + dATP (R01137, EC 2.7.4.6). Catalysed by nucleoside-diphosphate kinase: ndk (APH_1217).
3) New starting compound: GDP <=> dGDP. dGDP + Thioredoxin disulfide + H2O <=> GDP + Thioredoxin (R02019, EC 1.17.4.1). Catalysed by ribonucleoside-diphosphate reductase alpha chain: nrdA; ribonucleoside-diphosphate reductase beta chain: nrdB.
4) dGDP <=> dGTP. ATP + dGDP <=> ADP + dGTP (R01857, EC 2.7.4.6). Catalysed by nucleoside-diphosphate kinase: ndk.
5) New starting compound: CDP <=> dCDP. dCDP + Thioredoxin disulfide + H2O <=> Thioredoxin + CDP (R02024, EC 1.17.4.1). Catalysed by ribonucleoside-diphosphate reductase alpha chain: nrdA; ribonucleoside-diphosphate reductase beta chain: nrdB.
6) dCDP <=> dCTP. ATP + dCDP <=> ADP + dCTP (R02326, EC 2.7.4.6). Catalysed by nucleoside-diphosphate kinase: ndk.
7) New starting compound: UDP <=> dUDP. dUDP + Thioredoxin disulfide + H2O <=> Thioredoxin + UDP (R02018, EC 1.17.4.1). Catalysed by ribonucleoside-diphosphate reductase alpha chain: nrdA; ribonucleoside-diphosphate reductase beta chain: nrdB.
8) dUDP <=> dUTP. ATP + dUDP <=> ADP + dUTP (R02331, EC 2.7.4.6). Catalysed by nucleoside-diphosphate kinase: ndk.

[Reaction sequence 5]
1) UDP <=> dUDP. Reaction R02018 (nrdA, nrdB), as in step 7 of reaction sequence 4.
2) dUDP <=> dUTP. Reaction R02331 (ndk), as in step 8 of reaction sequence 4.
3) dUTP <=> dUMP. dUTP + H2O <=> dUMP + Diphosphate (R02100, EC 3.6.1.23). Catalysed by dUTP diphosphatase: dut (APH_0379).
4) dUMP <=> dTMP. 5,10-Methylenetetrahydrofolate + dUMP + NADPH + H+ <=> Tetrahydrofolate + dTMP + NADP+ (R06613, EC 2.1.1.148). Catalysed by thymidylate synthase (FAD): thyX (APH_0163).
5) dTMP <=> dTDP. ATP + dTMP <=> ADP + dTDP (R02094, EC 2.7.4.9). Catalysed by dTMP kinase: tmk (APH_0093).
6) dTDP <=> dTTP. ATP + dTDP <=> ADP + dTTP (R02093, EC 2.7.4.6). Catalysed by nucleoside-diphosphate kinase: ndk.

[Reaction sequence 6]
1) IMP <=> Xanthosine 5'-phosphate. IMP + NAD+ + H2O <=> Xanthosine 5'-phosphate + NADH + H+ (R01130, EC 1.1.1.205). Catalysed by IMP dehydrogenase: guaB (APH_0088).
2) Xanthosine 5'-phosphate <=> GMP. ATP + Xanthosine 5'-phosphate + Ammonia <=> AMP + Diphosphate + GMP (R01230, EC 6.3.5.2). Catalysed by GMP synthase (glutamine-hydrolysing): guaA (APH_1233). Alternatively: ATP + Xanthosine 5'-phosphate + L-Glutamine + H2O <=> AMP + Diphosphate + GMP + L-Glutamate (R01231, EC 6.3.5.2). Catalysed by GMP synthase (glutamine-hydrolysing): guaA.
3) GMP <=> GDP. ATP + GMP <=> ADP + GDP (R00332, EC 2.7.4.8). Catalysed by guanylate kinase: APH_0147, gmk (APH_0170).
4) GDP <=> GTP. ATP + GDP <=> ADP + GTP (R00330, EC 2.7.4.6). Catalysed by nucleoside-diphosphate kinase: ndk.

[Reaction sequence 7]
1) UMP <=> UDP. ATP + UMP <=> ADP + UDP (R00158, EC 2.7.4.22). Catalysed by uridylate kinase: pyrH (APH_0111).
2) UDP <=> UTP. ATP + UDP <=> ADP + UTP (R00156, EC 2.7.4.6). Catalysed by nucleoside-diphosphate kinase: ndk.
3) UTP <=> CTP. ATP + UTP + Ammonia <=> ADP + Orthophosphate + CTP (R00571, EC 6.3.4.2). Catalysed by CTP synthase: pyrG (APH_0038). Alternatively: ATP + UTP + L-Glutamine + H2O <=> ADP + Orthophosphate + CTP + L-Glutamate (R00573, EC 6.3.4.2). Catalysed by CTP synthase: pyrG.
4) CTP <=> CDP. ATP + CDP <=> ADP + CTP (R00570, EC 2.7.4.6). Catalysed by nucleoside-diphosphate kinase: ndk.

[Reaction sequence 8]
1) D-Fructose 6-phosphate + D-Glyceraldehyde 3-phosphate <=> D-Erythrose 4-phosphate + D-Xylulose 5-phosphate (R01067, EC 2.2.1.1). Catalysed by transketolase: APH_0268, tkt (APH_0340).
2) D-Erythrose 4-phosphate + D-Fructose 6-phosphate <=> Sedoheptulose 7-phosphate + D-Glyceraldehyde 3-phosphate. Sedoheptulose 7-phosphate + D-Glyceraldehyde 3-phosphate <=> D-Erythrose 4-phosphate + D-Fructose 6-phosphate (R08575, EC 2.2.1.2). Catalysed by transaldolase: APH_0492.
3) Sedoheptulose 7-phosphate + D-Glyceraldehyde 3-phosphate <=> D-Ribose 5-phosphate + D-Xylulose 5-phosphate (R01641, EC 2.2.1.1). Catalysed by transketolase: APH_0268, tkt.
4) D-Xylulose 5-phosphate <=> D-Ribulose 5-phosphate. D-Ribulose 5-phosphate <=> D-Xylulose 5-phosphate (R01529, EC 5.1.3.1). Catalysed by ribulose-phosphate 3-epimerase: rpe (APH_0002).
5) D-Ribulose 5-phosphate <=> D-Ribose 5-phosphate. D-Ribose 5-phosphate <=> D-Ribulose 5-phosphate (R01056, EC 5.3.1.6). Catalysed by ribose 5-phosphate isomerase B: rpiB (APH_0642).

[Reaction sequence 9]
1) Pimeloyl-[acyl-carrier protein] <=> 8-Amino-7-oxononanoate. Pimeloyl-[acyl-carrier protein] + L-Alanine <=> 8-Amino-7-oxononanoate + Acyl-carrier protein + CO2 (R10124, EC 2.3.1.47). Catalysed by 8-amino-7-oxononanoate synthase: APH_0979, bioF (APH_1016).
2) New starting compound: Pimeloyl-CoA <=> 8-Amino-7-oxononanoate. Pimeloyl-CoA + L-Alanine <=> 8-Amino-7-oxononanoate + CoA + CO2 (R03210, EC 2.3.1.47). Catalysed by 8-amino-7-oxononanoate synthase: APH_0979, bioF.
3) 8-Amino-7-oxononanoate <=> 7,8-Diaminononanoate. S-Adenosyl-L-methionine + 8-Amino-7-oxononanoate <=> S-Adenosyl-4-methylthio-2-oxobutanoate + 7,8-Diaminononanoate (R03231, EC 2.6.1.62). Catalysed by adenosylmethionine---8-amino-7-oxononanoate aminotransferase: bioA (APH_0482).
4) 7,8-Diaminononanoate <=> Dethiobiotin. ATP + 7,8-Diaminononanoate + CO2 <=> ADP + Orthophosphate + Dethiobiotin (R03182, EC 6.3.3.3). Catalysed by dethiobiotin synthetase: bioD (APH_1228).
5) Dethiobiotin <=> Biotin. Dethiobiotin + Sulfur donor + 2 S-Adenosyl-L-methionine + 2 e- + 2 H+ <=> Biotin + 2 L-Methionine + 2 5'-Deoxyadenosine (R01078, EC 2.8.1.6). Catalysed by biotin synthase: bioB (APH_0218).

[Reaction sequence 10]
1) IMP <=> N6-(1,2-Dicarboxyethyl)-AMP. GTP + IMP + L-Aspartate <=> GDP + Orthophosphate + N6-(1,2-Dicarboxyethyl)-AMP (R01135, EC 6.3.4.4). Catalysed by adenylosuccinate synthase: purA (APH_0336).
2) N6-(1,2-Dicarboxyethyl)-AMP <=> AMP. N6-(1,2-Dicarboxyethyl)-AMP <=> Fumarate + AMP (R01083, EC 4.3.2.2). Catalysed by adenylosuccinate lyase: purB.
3) AMP <=> ADP. ATP + AMP <=> 2 ADP (R00127, EC 2.7.4.3). Catalysed by adenylate kinase: adk (APH_0300).
4) ADP <=> ATP. ATP + NDP <=> ADP + Nucleoside triphosphate (R00331, EC 2.7.4.6). Catalysed by nucleoside-diphosphate kinase: ndk.

[Reaction sequence 11]
1) Octanoyl-[acp] <=> [Lipoyl-carrier protein E2]-N6-octanoyl-L-lysine. Octanoyl-[acp] + Lipoyl-carrier protein E2 <=> [Lipoyl-carrier protein E2]-N6-octanoyl-L-lysine + Acyl-carrier protein (R12427, EC 2.3.1.181). Catalysed by lipoyl(octanoyl) transferase: lipB (APH_0243).
2) [Lipoyl-carrier protein E2]-N6-octanoyl-L-lysine <=> Enzyme N6-(dihydrolipoyl)lysine. [Lipoyl-carrier protein E2]-N6-octanoyl-L-lysine + [Fe-S] cluster scaffold protein carrying a [4Fe-4S]2+ cluster + 2 S-Adenosyl-L-methionine + 2 Reduced [2Fe-2S] ferredoxin + 8 H+ <=> Enzyme N6-(dihydrolipoyl)lysine + [Fe-S] cluster scaffold protein + 2 Hydrogen sulfide + 4 Fe2+ + 2 L-Methionine + 2 5'-Deoxyadenosine + 2 Oxidized [2Fe-2S] ferredoxin (R12423, EC 2.8.1.8). Catalysed by lipoyl synthase: lipA (APH_0367).
3) From the substrate of step 1: Octanoyl-[acp] <=> [Glycine cleavage system H]-N6-octanoyl-L-lysine. Octanoyl-[acp] + Glycine cleavage system H <=> [Glycine cleavage system H]-N6-octanoyl-L-lysine + Acyl-carrier protein (R12428, EC 2.3.1.181). Catalysed by lipoyl(octanoyl) transferase: lipB.
4) [Glycine cleavage system H]-N6-octanoyl-L-lysine <=> Dihydrolipoylprotein. [Glycine cleavage system H]-N6-octanoyl-L-lysine + [Fe-S] cluster scaffold protein carrying a [4Fe-4S]2+ cluster + 2 S-Adenosyl-L-methionine + 2 Reduced [2Fe-2S] ferredoxin + 8 H+ <=> Dihydrolipoylprotein + [Fe-S] cluster scaffold protein + 2 Hydrogen sulfide + 4 Fe2+ + 2 L-Methionine + 2 5'-Deoxyadenosine + 2 Oxidized [2Fe-2S] ferredoxin (R12424, EC 2.8.1.8). Catalysed by lipoyl synthase: lipA.

[Reaction sequence 12]
1) Phosphatidate <=> CDP-diacylglycerol. CTP + Phosphatidate <=> Diphosphate + CDP-diacylglycerol (R01799, EC 2.7.7.41). Catalysed by phosphatidate cytidylyltransferase: APH_0113.
2) CDP-diacylglycerol <=> Phosphatidylserine. CDP-diacylglycerol + L-Serine <=> CMP + Phosphatidylserine (R01800, EC 2.7.8.8). Catalysed by CDP-diacylglycerol---serine O-phosphatidyltransferase: pssA (APH_0543).
3) Phosphatidylserine <=> Phosphatidylethanolamine. Phosphatidylserine <=> Phosphatidylethanolamine + CO2 (R02055, EC 4.1.1.65). Catalysed by phosphatidylserine decarboxylase: APH_0544.

[Reaction sequence 13]
1) L-Glutamate <=> gamma-L-Glutamyl-L-cysteine. ATP + L-Glutamate + L-Cysteine <=> ADP + Orthophosphate + gamma-L-Glutamyl-L-cysteine (R00894, EC 6.3.2.2). Catalysed by glutamate---cysteine ligase: gshA (APH_1231).
2) gamma-L-Glutamyl-L-cysteine <=> Glutathione. ATP + gamma-L-Glutamyl-L-cysteine + Glycine <=> ADP + Orthophosphate + Glutathione (R00497, EC 6.3.2.3). Catalysed by glutathione synthase: gshB (APH_0193).

[Reaction sequence 14]
1) (S)-Malate <=> Pyruvate + CO2. (S)-Malate + NADP+ <=> Pyruvate + CO2 + NADPH + H+ (R00216, EC 1.1.1.40). Catalysed by malate dehydrogenase (oxaloacetate-decarboxylating)(NADP+): APH_0042.
2) Pyruvate <=> Phosphoenolpyruvate. ATP + Pyruvate + Orthophosphate <=> AMP + Phosphoenolpyruvate + Diphosphate (R00206, EC 2.7.9.1). Catalysed by pyruvate, orthophosphate dikinase: ppdK (APH_0185).

[Reaction sequence 15]
1) L-Proline <=> (S)-1-Pyrroline-5-carboxylate. L-Proline + Quinone <=> (S)-1-Pyrroline-5-carboxylate + Hydroquinone (R01253, EC 1.5.5.2). Catalysed by RHH-type transcriptional regulator, proline utilization regulon repressor / proline dehydrogenase / delta 1-pyrroline-5-carboxylate dehydrogenase: putA (APH_0669).
2) (S)-1-Pyrroline-5-carboxylate <=> L-Glutamate 5-semialdehyde. L-Glutamate 5-semialdehyde <=> (S)-1-Pyrroline-5-carboxylate + H2O (R03314). Non-enzymatic.
3) L-Glutamate 5-semialdehyde <=> L-Glutamate. L-Glutamate 5-semialdehyde + NADP+ + H2O <=> L-Glutamate + NADPH + H+ (R13148, EC 1.2.1.88). Catalysed by RHH-type transcriptional regulator, proline utilization regulon repressor / proline dehydrogenase / delta 1-pyrroline-5-carboxylate dehydrogenase: putA.

[Reaction sequence 16 (genes listed for only part of it)]
1) CO2 + D-Ribulose 1,5-bisphosphate <=> 3-Phospho-D-glycerate. Reaction R00024. No gene is listed for this step.
2) 3-Phospho-D-glycerate <=> 3-Phospho-D-glyceroyl phosphate. ATP + 3-Phospho-D-glycerate <=> ADP + 3-Phospho-D-glyceroyl phosphate (R01512, EC 2.7.2.3). Catalysed by phosphoglycerate kinase: pgk (APH_1321).
3) 3-Phospho-D-glyceroyl phosphate <=> D-Glyceraldehyde 3-phosphate. D-Glyceraldehyde 3-phosphate + Orthophosphate + NAD+ <=> 3-Phospho-D-glyceroyl phosphate + NADH + H+ (R01061, EC 1.2.1.12). Catalysed by glyceraldehyde 3-phosphate dehydrogenase (phosphorylating): gap (APH_1349).
4) D-Glyceraldehyde 3-phosphate <=> Glycerone phosphate (R01015, EC 5.3.1.1). Catalysed by triosephosphate isomerase (TIM): tpiA (APH_0624).
5) D-Glyceraldehyde 3-phosphate + Glycerone phosphate <=> D-Fructose 1,6-bisphosphate. D-Fructose 1,6-bisphosphate <=> Glycerone phosphate + D-Glyceraldehyde 3-phosphate (R01068, EC 4.1.2.13). Catalysed by fructose-bisphosphate aldolase, class I: fba (APH_1258).
6) D-Fructose 1,6-bisphosphate <=> D-Fructose 6-phosphate. D-Fructose 1,6-bisphosphate + H2O <=> D-Fructose 6-phosphate + Orthophosphate (R00762, EC 3.1.3.11). Catalysed by fructose-1,6-bisphosphatase II: glpX (APH_0222).
7) D-Fructose 6-phosphate + D-Glyceraldehyde 3-phosphate <=> D-Erythrose 4-phosphate + D-Xylulose 5-phosphate. Reaction R01067 (APH_0268, tkt), as in step 1 of reaction sequence 8.

This pathway is Metabolic pathways - Anaplasma phagocytophilum HZ.
KEGG pathway aph01100
Class: Pathway map
